1496.3077.PATRIC.KEGGprot.bhi (csbl/cdifficile_diet_interactions): D-Arginine and D-ornithine metabolism
Organism: an organism or community that the file does not name
4 reactions and 4 genes.
The model file names no subsystems; reactions are grouped by the subsystem or pathway that their identifiers have in BiGG, VMH, KEGG or MetaCyc, so a group may be only a fragment of its pathway.
Identifiers like cdf:CD630_04480 are KEGG genes, often of other species, which seem to stand in for this genome's matching genes.

1. Ornithine Racemase, EC 5.1.1.10, 5.1.1.12, 5.1.1.9
   Ornithine <=> D-Ornithine  (cytosol)
   Genes: cdf:CD630_04480

2. D-Ornithine 4,5-aminomutase, EC 5.4.3.5
   D-Ornithine <=> 2,4-Diaminopentanoate  (cytosol)
   Genes: cdc:CD196_0403 or cdf:CD630_04450

3. D-Threo-2,4-Diaminopentanoate:Nadp+ Oxidoreductase(Deaminating), EC 1.4.1.12
   H2O + NADP + 2,4-Diaminopentanoate <=> 2-Amino-4-oxopentanoate + NADPH + NH3 + H+  (cytosol)
   Genes: cdf:CD630_04420

4. D-threo-2,4-diaminopentanoate:NAD+ oxidoreductase (deaminating), EC 1.4.1.12
   H2O + NAD + 2,4-Diaminopentanoate <=> NADH + NH3 + H+ + 2-Amino-4-oxopentanoate  (cytosol)
   Genes: cdf:CD630_04420

Genes: cdc:CD196_0403, cdf:CD630_04450, cdf:CD630_04480, cdf:CD630_04420